mycolyl-arabinogalactan-peptidoglycan complex biosynthesis in Isoalcanivorax pacificus
Subsystem of Alcanivorax-pacificus (paromita98/RECONSTRUCTION-OF-GENOME-SCALE-METABOLIC-MODEL), a genome-scale metabolic model of Isoalcanivorax pacificus. It holds 3 reactions and 1 gene.

reaction | equation | compartment | EC | gene rule | PMID
rxn00214_c0: UDPglucose 4-epimerase | UDP-glucose <-> UDP-galactose | cytosol | 5.1.3.2 | NZ_CP004387_1_2345782_2344787 | -
rxn00295_c0: UDP-N-acetyl-D-glucosamine 4-epimerase | UDP-N-acetylglucosamine <-> UDP-N-acetyl-D-galactosamine | cytosol | 5.1.3.2 | NZ_CP004387_1_2345782_2344787 | -
rxn02138_c0: dTDPglucose 4-epimerase | dTDPglucose <-> dTDP-galactose | cytosol | 5.1.3.2 | NZ_CP004387_1_2345782_2344787 | -